GCF_003149285.1 (pascalaldo/bigg_models_data): Transport, extracellular
Organism: an organism or community that the file does not name
27 reactions and 50 genes.
The model file names no subsystems; reactions are grouped by the subsystem or pathway that their identifiers have in BiGG, VMH, KEGG or MetaCyc, so a group may be only a fragment of its pathway.

1. Acetaldehyde reversible transport
   Acetaldehyde [extracellular space] <-> Acetaldehyde [cytosol]
   Genes: none (spontaneous)

2. N-acetyl-D-mannosamine transport via PTS
   N-Acetyl-D-mannosamine [extracellular space] + Phosphoenolpyruvate [cytosol] -> N-Acetyl-D-mannosamine 6-phosphate [cytosol] + Pyruvate [cytosol]
   Genes: CLOINNGCF_003149285_10525 or (CLOINNGCF_003149285_02030 and CLOINNGCF_003149285_08455)

3. L alanine reversible transport via proton symport
   L-Alanine [extracellular space] + H+ [extracellular space] -> L-Alanine [cytosol] + H+ [cytosol]
   Genes: CLOINNGCF_003149285_01155 or CLOINNGCF_003149285_08005

4. Alanine-Sodium symporter
   L-Alanine [extracellular space] + Sodium [extracellular space] -> L-Alanine [cytosol] + Sodium [cytosol]
   Genes: CLOINNGCF_003149285_01155 or CLOINNGCF_003149285_08005

5. Biotin uptake
   Biotin [extracellular space] + H+ [extracellular space] -> Biotin [cytosol] + H+ [cytosol]
   Genes: CLOINNGCF_003149285_08605

6. Benzoate transport (diffusion)
   Benzoate [extracellular space] <-> Benzoate [cytosol]
   Genes: none (spontaneous)

7. CO2 transporter via diffusion
   CO2 [extracellular space] <-> CO2 [cytosol]
   Genes: none (spontaneous)

8. Deoxycytidine transport in via proton symport
   Deoxycytidine [extracellular space] + H+ [extracellular space] -> Deoxycytidine [cytosol] + H+ [cytosol]

9. Deoxyribose transport via ABC system
   ATP [cytosol] + Deoxyribose [extracellular space] + H2O [cytosol] -> ADP [cytosol] + Deoxyribose [cytosol] + H+ [cytosol] + Phosphate [cytosol]
   Genes: CLOINNGCF_003149285_05250 and CLOINNGCF_003149285_16680

10. Iron  II  transport
   Fe2+ [extracellular space] -> Fe2+ [cytosol]
   Genes: CLOINNGCF_003149285_06095 or CLOINNGCF_003149285_06685 or CLOINNGCF_003149285_08035 or CLOINNGCF_003149285_10555 or CLOINNGCF_003149285_10560 or CLOINNGCF_003149285_10565 or CLOINNGCF_003149285_11150 or CLOINNGCF_003149285_19475 or CLOINNGCF_003149285_19480

11. Fructose transport via PEP:Pyr PTS (f6p generating)
   D-Fructose [extracellular space] + Phosphoenolpyruvate [cytosol] -> D-Fructose 6-phosphate [cytosol] + Pyruvate [cytosol]
   Genes: CLOINNGCF_003149285_20605 or (CLOINNGCF_003149285_11485 and CLOINNGCF_003149285_11490) or (CLOINNGCF_003149285_16745 and CLOINNGCF_003149285_16750) or (CLOINNGCF_003149285_00930 and CLOINNGCF_003149285_09275 and CLOINNGCF_003149285_18525) or (CLOINNGCF_003149285_02615 and CLOINNGCF_003149285_02620 and CLOINNGCF_003149285_06730) or (CLOINNGCF_003149285_02220 and CLOINNGCF_003149285_03290 and CLOINNGCF_003149285_14515 and CLOINNGCF_003149285_17480) or (CLOINNGCF_003149285_03375 and CLOINNGCF_003149285_12060 and CLOINNGCF_003149285_12720 and CLOINNGCF_003149285_14010) or (CLOINNGCF_003149285_10440 and CLOINNGCF_003149285_10445 and CLOINNGCF_003149285_10450 and CLOINNGCF_003149285_10460)

12. Glycine reversible transport via proton symport
   Glycine [extracellular space] + H+ [extracellular space] -> Glycine [cytosol] + H+ [cytosol]
   Genes: CLOINNGCF_003149285_08005

13. Guanine transport
   Guanine [extracellular space] <-> Guanine [cytosol]
   Genes: CLOINNGCF_003149285_15695

14. Guanine reversible transport via proton symport
   Guanine [extracellular space] + H+ [extracellular space] -> Guanine [cytosol] + H+ [cytosol]
   Genes: CLOINNGCF_003149285_07900

15. H2O transport via diffusion
   H2O [extracellular space] <-> H2O [cytosol]
   Genes: none (spontaneous)

16. Hypoxanthine reversible transport via proton symport
   H+ [extracellular space] + Hypoxanthine [extracellular space] -> H+ [cytosol] + Hypoxanthine [cytosol]
   Genes: CLOINNGCF_003149285_07900

17. Potassium reversible transport  via proton symport
   H+ [extracellular space] + Potassium [extracellular space] -> H+ [cytosol] + Potassium [cytosol]
   Genes: CLOINNGCF_003149285_14660

18. Maltose transport in via proton symport
   H+ [extracellular space] + Maltose [extracellular space] -> H+ [cytosol] + Maltose [cytosol]
   Genes: CLOINNGCF_003149285_12905

19. D mannose transport in via proton symport
   H+ [extracellular space] + D-Mannose [extracellular space] -> H+ [cytosol] + D-Mannose [cytosol]
   Genes: CLOINNGCF_003149285_12905

20. Ammonia reversible transport
   Ammonium [extracellular space] <-> Ammonium [cytosol]
   Genes: CLOINNGCF_003149285_05440

21. Heme transport
   Protoheme [extracellular space] <-> Protoheme [cytosol]
   Genes: CLOINNGCF_003149285_16545

22. Spermidine transport in via proton antiport
   H+ [extracellular space] + Spermidine [cytosol] -> H+ [cytosol] + Spermidine [extracellular space]
   Genes: CLOINNGCF_003149285_15560

23. Sucrose transport in via proton symport
   H+ [extracellular space] + Sucrose [extracellular space] -> H+ [cytosol] + Sucrose [cytosol]
   Genes: CLOINNGCF_003149285_12905

24. Thymine reversible transport via facilated diffusion
   Thymine [extracellular space] <-> Thymine [cytosol]
   Genes: CLOINNGCF_003149285_15695

25. Uracil transport via facilated diffusion
   Uracil [extracellular space] <-> Uracil [cytosol]
   Genes: CLOINNGCF_003149285_15695

26. D xylose reversible transport
   D-Xylose [extracellular space] <-> D-Xylose [cytosol]
   Genes: CLOINNGCF_003149285_03215 and CLOINNGCF_003149285_08735 and CLOINNGCF_003149285_08740

Boundary reactions, cytosol, both ways: D-Aspartate.

Genes: CLOINNGCF_003149285_10525, CLOINNGCF_003149285_02030, CLOINNGCF_003149285_08455, CLOINNGCF_003149285_01155, CLOINNGCF_003149285_08005, CLOINNGCF_003149285_08605, CLOINNGCF_003149285_05250, CLOINNGCF_003149285_16680, CLOINNGCF_003149285_06095, CLOINNGCF_003149285_06685, CLOINNGCF_003149285_08035, CLOINNGCF_003149285_10555, CLOINNGCF_003149285_10560, CLOINNGCF_003149285_10565, CLOINNGCF_003149285_11150, CLOINNGCF_003149285_19475, CLOINNGCF_003149285_19480, CLOINNGCF_003149285_20605, CLOINNGCF_003149285_11485, CLOINNGCF_003149285_11490, CLOINNGCF_003149285_16745, CLOINNGCF_003149285_16750, CLOINNGCF_003149285_00930, CLOINNGCF_003149285_09275, CLOINNGCF_003149285_18525, CLOINNGCF_003149285_02615, CLOINNGCF_003149285_02620, CLOINNGCF_003149285_06730, CLOINNGCF_003149285_02220, CLOINNGCF_003149285_03290, CLOINNGCF_003149285_14515, CLOINNGCF_003149285_17480, CLOINNGCF_003149285_03375, CLOINNGCF_003149285_12060, CLOINNGCF_003149285_12720, CLOINNGCF_003149285_14010, CLOINNGCF_003149285_10440, CLOINNGCF_003149285_10445, CLOINNGCF_003149285_10450, CLOINNGCF_003149285_10460, CLOINNGCF_003149285_15695, CLOINNGCF_003149285_07900, CLOINNGCF_003149285_14660, CLOINNGCF_003149285_12905, CLOINNGCF_003149285_05440, CLOINNGCF_003149285_16545, CLOINNGCF_003149285_15560, CLOINNGCF_003149285_03215, CLOINNGCF_003149285_08735, CLOINNGCF_003149285_08740